Path2Models BMID000000142834: Styrene degradation
Organism: Sulfolobus solfataricus (strain 98/2)
4 reactions and 4 genes.
The model assigns no subsystems; reactions are grouped by the KEGG pathway of their KEGG reaction, so a group may be only a fragment of its pathway. Arrows are two-way because the pipeline did not curate directions.

- H(+) + 4-maleylacetoacetate ⇌ homogentisate + dioxygen in the intracellular. Homogentisate:oxygen 1,2-oxidoreductase (decyclizing) (EC 1.13.11.5), encoded by Ssol_2369.
- H(+) + H2O + 2-phenylacetamide ⇌ H(+) + NH4(+) + phenylacetate in the intracellular. 2-phenylacetamide amidohydrolase (EC 3.5.1.4), encoded by Ssol_2848.
- H2O + acrylamide ⇌ acrylate + NH4(+) in the intracellular. R05551 (EC 3.5.1.4, 3.5.1.49), encoded by Ssol_2848.
- acetate + acryloyl-CoA(4-) ⇌ acrylate + acetyl-CoA(4-) in the intracellular. R05509 (EC 2.8.3.12), encoded by Ssol_2058 or Ssol_2059.

Genes: Ssol_2369, Ssol_2848, Ssol_2058, Ssol_2059